SRR9206149.asm1 (Gibbons-Lab/2021_microbiome_course_data): Metabolite Repair
Organism: an organism or community that the file does not name
8 reactions and 2 genes.
The model file names no subsystems; reactions are grouped by the subsystem or pathway that their identifiers have in BiGG, VMH, KEGG or MetaCyc, so a group may be only a fragment of its pathway.

reaction | equation | compartment | EC | gene rule | PMID
NADH hydratase | H2O + NADH => (R)-NADHX | cytosol | - | k141_25_74 (can also be spontaneous) | -
NADHX epimerase | Adenosine 5'-(3-{5-[(2S)-5-carbamoyl-2-hydroxy-3,4-dihydropyridin-1-yl]-5-deoxy-?-D-ribofuranosyl} dihydrogen diphosphate) <=> (R)-NADHX | cytosol | - | k141_86_78 | -
NADH hydratase | H2O + NADH => Adenosine 5'-(3-{5-[(2S)-5-carbamoyl-2-hydroxy-3,4-dihydropyridin-1-yl]-5-deoxy-?-D-ribofuranosyl} dihydrogen diphosphate) | cytosol | - | k141_25_74 (can also be spontaneous) | -
NADHX dehydratase | ADP + Adenosine 5'-(3-{5-[(2S)-5-carbamoyl-2-hydroxy-3,4-dihydropyridin-1-yl]-5-deoxy-?-D-ribofuranosyl} dihydrogen diphosphate) => AMP + H+ + NADH + Phosphate | cytosol | - | k141_86_78 | -
NADPH hydratase | H2O + NADPH => (R)-NADPHX | cytosol | - | k141_25_74 (can also be spontaneous) | -
NADPHX epimerase | (R)-NADPHX <=> (S)-NADPHX | cytosol | - | k141_86_78 | -
NADPHX dehydratase | ADP + (S)-NADPHX => AMP + H+ + NADPH + Phosphate | cytosol | - | k141_86_78 | -
NADPH hydratase | H2O + NADPH => (S)-NADPHX | cytosol | - | k141_25_74 (can also be spontaneous) | -

Genes: k141_25_74, k141_86_78